AGORA2 Enterococcus faecium E4215: Vitamin B2 metabolism
Organism: Enterococcus faecium E4215
4 reactions and 5 genes.

1. Ferroxidase, EC 1.16.3.1
   4 Fe2+ + 4 H+ + O2 => 4 Fe3+ + 2 H2O  (cytosol)
   Genes: OKY_RS16260
   MetaNetX MNXR2250

2. GTP diphosphokinase, EC 2.7.6.5
   ATP + GTP => AMP + Guanosine 3-diphosphate 5-triphosphate + H+  (cytosol)
   Genes: (OKY_RS13315 or OKY_RS19055) or OKY_RS13425
   MetaNetX MNXR69192

3. Riboflavin Kinase, EC 2.7.1.26
   ATP + Riboflavin => ADP + FMN + H+  (cytosol)
   Genes: 1138929.3.127_17_19.peg
   KEGG R00549; MetaNetX MNXR103429

4. FMN Adenylyltransferase, EC 2.7.7.2
   ATP + FMN + H+ => FAD + Diphosphate  (cytosol)
   Genes: 1138929.3.127_17_19.peg
   Rhea 17240; KEGG R00161; MetaNetX MNXR95501

Genes: OKY_RS16260, 1138929.3.127_17_19.peg, OKY_RS13315, OKY_RS19055, OKY_RS13425